Ubiquinone and other terpenoid-quinone biosynthesis - Acinetobacter sp. DUT-2
KEGG pathway acw00130
Organism: Acinetobacter sp. DUT-2 (Prokaryotes > Bacteria > other Gammaproteobacteria > Acinetobacter)
Derived from the reference map by orthology, which does not show that the pathway is active here.
Only part of this genome's gene assignments is listed here.
Class: Metabolism > Metabolism of cofactors and vitamins

Ubiquinone biosynthesis, prokaryotes, chorismate (+ polyprenyl-PP) => ubiquinol (module M00117, partly present)
Step 1: Chorismate <=> 4-Hydroxybenzoate. 4-Hydroxybenzoate + Pyruvate <=> Chorismate (R01302, EC 4.1.3.40). Catalysed by chorismate lyase: A0J50_05305.
Step 2: 4-Hydroxybenzoate + all-trans-Polyprenyl diphosphate => 4-Hydroxy-3-polyprenylbenzoate. all-trans-Polyprenyl diphosphate + 4-Hydroxybenzoate <=> 4-Hydroxy-3-polyprenylbenzoate + Diphosphate (R05000, EC 2.5.1.39). Catalysed by 4-hydroxybenzoate polyprenyltransferase: ubiA (A0J50_05310).
Step 3: 4-Hydroxy-3-polyprenylbenzoate => 2-Polyprenylphenol. Reaction R04985.
Step 4: 2-Polyprenylphenol => 2-Polyprenyl-6-hydroxyphenol. 2-Polyprenylphenol + NADPH + H+ + Oxygen <=> 2-Polyprenyl-6-hydroxyphenol + NADP+ + H2O (R08768, EC 1.14.13.240). Catalysed by 2-polyprenylphenol 6-hydroxylase: A0J50_12235.
Step 5: 2-Polyprenyl-6-hydroxyphenol => 2-Polyprenyl-6-methoxyphenol. 2-Polyprenyl-6-hydroxyphenol + S-Adenosyl-L-methionine <=> 2-Polyprenyl-6-methoxyphenol + S-Adenosyl-L-homocysteine (R08769, EC 2.1.1.222). Catalysed by 2-polyprenyl-6-hydroxyphenyl methylase / 3-demethylubiquinone-9 3-methyltransferase: A0J50_17510.
Step 6: 2-Polyprenyl-6-methoxyphenol => 2-Methoxy-6-all-trans-polyprenyl-1,4-benzoquinol. Reaction R12658.
Step 7: 2-Methoxy-6-all-trans-polyprenyl-1,4-benzoquinol => 5-Methoxy-2-methyl-3-(all-trans-polyprenyl)benzene-1,4-diol. S-Adenosyl-L-methionine + 2-Methoxy-6-all-trans-polyprenyl-1,4-benzoquinol <=> S-Adenosyl-L-homocysteine + 5-Methoxy-2-methyl-3-(all-trans-polyprenyl)benzene-1,4-diol (R09737, EC 2.1.1.201). Catalysed by demethylmenaquinone methyltransferase / 2-methoxy-6-polyprenyl-1,4-benzoquinol methylase: A0J50_15730.
Step 8: 5-Methoxy-2-methyl-3-(all-trans-polyprenyl)benzene-1,4-diol => 3-Demethylubiquinol. 5-Methoxy-2-methyl-3-(all-trans-polyprenyl)benzene-1,4-diol + Reduced acceptor + Oxygen <=> 3-Demethylubiquinol + Acceptor + H2O (R12067, EC 1.14.99.60). Catalysed by 3-demethoxyubiquinol 3-hydroxylase: A0J50_06455.
Step 9: 3-Demethylubiquinol => Ubiquinol. S-Adenosyl-L-methionine + 3-Demethylubiquinol <=> S-Adenosyl-L-homocysteine + Ubiquinol (R12657, EC 2.1.1.64). Catalysed by 2-polyprenyl-6-hydroxyphenyl methylase / 3-demethylubiquinone-9 3-methyltransferase: A0J50_17510.

Further reactions
  Chorismate <=> Isochorismate (R01717, EC 5.4.4.2). Catalysed by isochorismate synthase: A0J50_05205.
  Demethylmenaquinol => Menaquinol. Demethylmenaquinol + S-Adenosyl-L-methionine <=> Menaquinol + S-Adenosyl-L-homocysteine (R09736, EC 2.1.1.163). Catalysed by demethylmenaquinone methyltransferase / 2-methoxy-6-polyprenyl-1,4-benzoquinol methylase: A0J50_15730.
  Phylloquinone => Phylloquinol. Phylloquinone + NADH + H+ <=> Phylloquinol + NAD+ (R03816, EC 1.6.5.2). Catalysed by NAD(P)H dehydrogenase (quinone): A0J50_03415; NAD(P)H dehydrogenase (quinone): A0J50_02240, A0J50_03705, A0J50_13295, A0J50_16760; NAD(P)H dehydrogenase (quinone): A0J50_11145.
  Links 2-Polyprenyl-3-methyl-6-methoxy-1,4-benzoquinone and 2-Polyprenyl-3-methyl-5-hydroxy-6-methoxy-1,4-benzoquinone. 2-Polyprenyl-3-methyl-6-methoxy-1,4-benzoquinone + Reduced acceptor + Oxygen <=> 2-Polyprenyl-3-methyl-5-hydroxy-6-methoxy-1,4-benzoquinone + Acceptor + H2O (R08775, EC 1.14.13.-). Catalysed by 3-demethoxyubiquinol 3-hydroxylase: A0J50_06455.
  Menaquinone => Menaquinol. Menaquinone + H+ + NADH <=> Menaquinol + NAD+ (R02964, EC 1.6.5.2). Catalysed by NAD(P)H dehydrogenase (quinone): A0J50_03415; NAD(P)H dehydrogenase (quinone): A0J50_02240, A0J50_03705, A0J50_13295, A0J50_16760; NAD(P)H dehydrogenase (quinone): A0J50_11145.
  3-(4-Hydroxyphenyl)pyruvate => Homogentisate. 3-(4-Hydroxyphenyl)pyruvate + Oxygen <=> Homogentisate + CO2 (R02521, EC 1.13.11.27). Catalysed by 4-hydroxyphenylpyruvate dioxygenase: A0J50_00225.
  2-Polyprenyl-6-methoxy-1,4-benzoquinone + S-Adenosyl-L-methionine <=> 2-Polyprenyl-3-methyl-6-methoxy-1,4-benzoquinone + S-Adenosyl-L-homocysteine (R08774). Catalysed by demethylmenaquinone methyltransferase / 2-methoxy-6-polyprenyl-1,4-benzoquinol methylase: A0J50_15730.
